A KEGG organism pathway
Organism: Streptococcus salivarius HSISS4 (Prokaryotes > Bacteria > Bacilli > Streptococcus)
The steps and any description are KEGG's general ones. This genome's genes are matched to them by orthology.

Reactions
  4-Methylcatechol => 2-Hydroxy-5-methyl-cis,cis-muconic semialdehyde. 4-Methylcatechol + Oxygen <=> 2-Hydroxy-5-methyl-cis,cis-muconic semialdehyde (R05295, EC 1.13.11.2). Catalysed by catechol 2,3-dioxygenase: HSISS4_01223.
  2-Hydroxy-5-methyl-cis,cis-muconate <=> 2-Oxo-5-methyl-cis-muconate (R05389, EC 5.3.2.6). Catalysed by 4-oxalocrotonate tautomerase: xylH (HSISS4_00866).
  2,3-Dihydroxytoluene => 2-Hydroxy-6-keto-2,4-heptadienoate. 2,3-Dihydroxytoluene + Oxygen <=> 2-Hydroxy-6-keto-2,4-heptadienoate (R04089, EC 1.13.11.2). Catalysed by catechol 2,3-dioxygenase: HSISS4_01223.

The pathway described above: Xylene degradation - Streptococcus salivarius HSISS4
KEGG pathway ssah00622
Class: Metabolism > Xenobiotics biodegradation and metabolism
